Cysteine Metabolism in an organism or community that the file does not name
Subsystem of NP_bin_67_pep (JianfengLiu1/Biohydrogen_GEMs_iMeta), a genome-scale metabolic model of an organism or community that the file does not name. It holds 5 reactions and 5 genes.
The model file names no subsystems; reactions are grouped by the subsystem or pathway that their identifiers have in BiGG, VMH, KEGG or MetaCyc, so a group may be only a fragment of its pathway.

- Cys Gly + H2O → L-Cysteine + Glycine in the cytosol. Alanyl aminopeptidase (cys-gly) (EC 3.4.11.1, 3.4.11.2, 3.4.11.23, 3.4.13.-, 3.4.13.18), encoded by NP_bin_67_GM001116 or NP_bin_67_GM001456.
- Acetyl-CoA + L-Serine ⇌ O-Acetyl-L-serine + Coenzyme A in the cytosol. Serine O-acetyltransferase (EC 2.3.1.30), encoded by NP_bin_67_GM001388.
- O-Acetyl-L-serine + Reduced thioredoxin + Thiosulfate → Acetate + L-Cysteine + H+ + Sulfite + Oxidized thioredoxin in the cytosol. Cysteine synthase  Thiosulfate (EC 2.5.1.47, 2.5.1.49, 4.2.99.8), encoded by NP_bin_67_GM001002.
- O-Acetyl-L-serine + Hydrogen sulfide → Acetate + L-Cysteine + H+ in the cytosol. Cysteine synthase (EC 2.5.1.47, 2.5.1.65), encoded by NP_bin_67_GM001002 or NP_bin_67_GM001789.
- O-Acetyl-L-serine + Hydrogen sulfide → Acetate + L-Cysteine + H+ in the cytosol. Cysteine synthase (EC 2.5.1.47, 2.5.1.65), encoded by NP_bin_67_GM001002.